Nucleotides and nucleic acids in Lactobacillus ruminis ATCC 27782
Subsystem of EMBL GEMs Lactobacillus ruminis ATCC 27782, a genome-scale metabolic model of Lactobacillus ruminis ATCC 27782. It holds 8 reactions and 6 genes.
The model file names no subsystems; reactions are grouped by the subsystem or pathway that their identifiers have in BiGG, VMH, KEGG or MetaCyc, so a group may be only a fragment of its pathway.

reaction | equation | compartment | EC | gene rule | PMID
Deoxycytidine kinase | ATP + Deoxycytidine -> ADP + DCMP + H+ | cytosol | 2.7.1.145, 2.7.1.213, 2.7.1.74 | LRC_RS00290 | -
NAD kinase  GTP | GTP + NAD+ -> GDP + H+ + NADP+ | cytosol | 2.7.1.23 | LRC_RS04200 | -
NAD kinase  dATP | DATP + NAD+ -> DADP + H+ + NADP+ | cytosol | 2.7.1.23 | LRC_RS04200 | -
NAD kinase  dGTP | DGTP + NAD+ -> DGDP + H+ + NADP+ | cytosol | 2.7.1.23 | LRC_RS04200 | -
NAD kinase  dCTP | DCTP + NAD+ -> DCDP + H+ + NADP+ | cytosol | 2.7.1.23 | LRC_RS04200 | -
NAD kinase  dTTP | DTTP + NAD+ -> DTDP + H+ + NADP+ | cytosol | 2.7.1.23 | LRC_RS04200 | -
Phosphoribosylformylglycinamidine synthase | ATP + N2-Formyl-N1-(5-phospho-D-ribosyl)glycinamide + L-Glutamine + H2O -> ADP + 2-(Formamido)-N1-(5-phospho-D-ribosyl)acetamidine + L-Glutamate + 2 H+ + Phosphate | cytosol | 6.3.5.3 | purS and purL and purQ | -
Phosphoribosylaminoimidazole synthetase | ATP + 2-(Formamido)-N1-(5-phospho-D-ribosyl)acetamidine -> ADP + 5-amino-1-(5-phospho-D-ribosyl)imidazole + H+ + Phosphate | cytosol | 6.3.3.1 | purM | -